Cardiolipin Biosynthesis CL(14:0(3-OH)/12:0(3-OH)/14:0(3-OH)/12:0(3-OH)) (SMP0671762)

Organism: Escherichia coli DORA_B_14
Category: Metabolite Pathway / Metabolic
Propagated by homology from SMP0641391

Summary
Phospholipids are membrane components in E. coli. The major phospholipids of E. coli are phosphatidylethanolamine, phosphatidylglycerol, and cardiolipin. All phospholipids contain sn-glycerol-3-phosphate esterified with fatty acids at the sn-1 and sn-2 positions. The reaction starts from a glycerone phosphate (dihydroxyacetone phosphate) produced in glycolysis. The glycerone phosphate is transformed into an sn-glycerol 3-phosphate (glycerol 3 phosphate) by NADPH-driven glycerol-3-phosphate dehydrogenase. sn-Glycerol 3-phosphate is transformed to a 1-acyl-sn-glycerol 3-phosphate (lysophosphatidic acid). This can be achieved by an sn-glycerol-3-phosphate acyltransferase that interacts either with a long-chain acyl-CoA or with an acyl-[acp]. The 1-acyl-sn-glycerol 3-phosphate is transformed into a 1,2-diacyl-sn-glycerol 3-phosphate (phosphatidic acid) through a 1-acylglycerol-3-phosphate O-acyltransferase. This compound is then converted into a CPD-diacylglycerol through a CTP phosphatidate cytididyltransferase. CPD-diacylglycerol can be transformed either into an L-1-phosphatidylserine or an L-1-phosphatidylglycerol-phosphate through a phosphatidylserine synthase or a phosphatidylglycerophosphate synthase, respectively. The L-1-phosphatidylserine transforms into L-1-phosphatidylethanolamine through a phosphatidylserine decarboxylase. On the other hand, L-1-phosphatidylglycerol-phosphate gets transformed into an L-1-phosphatidyl-glycerol through a phosphatidylglycerophosphatase. These 2 products combine to produce a cardiolipin and an ethanolamine. The L-1 phosphatidyl-glycerol can also interact with cardiolipin synthase resulting in a glycerol and a cardiolipin.

References
PMID 8041620, PMID 9278503, PMID 16738553, PMID 10074094, PMID 6251087, PMID 6997313, PMID 1557036, PMID 2995358, PMID 2002065, PMID 9205837, PMID 3042771, PMID 7610040, PMID 2846511, PMID 8940025, PMID 9097039, PMID 2846510, PMID 8905232